A KEGG organism pathway
Organism: Pseudomonas putida DOT-T1E (Prokaryotes > Bacteria > other Gammaproteobacteria > Pseudomonas) (part 3 of 3)
The steps and any description are KEGG's general ones. This genome's genes are matched to them by orthology.

## Further reactions
  sn-Glycerol 3-phosphate <=> Glycerone phosphate. sn-Glycerol 3-phosphate + NADP+ <=> Glycerone phosphate + NADPH + H+ (R00844, EC 1.1.1.94). Catalysed by glycerol-3-phosphate dehydrogenase (NAD(P)+): gpsA.
  sn-Glycerol 3-phosphate <=> 1-Acyl-sn-glycerol 3-phosphate. sn-Glycerol 3-phosphate + Acyl-CoA <=> 1-Acyl-sn-glycerol 3-phosphate + CoA (R00851, EC 2.3.1.15). Catalysed by glycerol-3-phosphate O-acyltransferase: T1E_4781.
  sn-Glycerol 3-phosphate <=> 1-Acyl-sn-glycerol 3-phosphate. Acyl phosphate + sn-Glycerol 3-phosphate <=> 1-Acyl-sn-glycerol 3-phosphate + Orthophosphate (R12241, EC 2.3.1.275). Catalysed by acyl phosphate:glycerol-3-phosphate acyltransferase: T1E_2162.
  D-Ribulose 5-phosphate <=> D-Xylulose 5-phosphate (R01529, EC 5.1.3.1). Catalysed by ribulose-phosphate 3-epimerase: rpe (T1E_2138).
  2-Polyprenyl-6-methoxyphenol <=> 2-Polyprenyl-6-methoxy-1,4-benzoquinone. 2-Polyprenyl-6-methoxyphenol + Oxygen <=> 2-Polyprenyl-6-methoxy-1,4-benzoquinone + H2O (R08773, EC 1.14.13.-). Catalysed by 2-octaprenyl-6-methoxyphenol hydroxylase: ubiH.
  2-Polyprenyl-6-methoxy-1,4-benzoquinone <=> 2-Polyprenyl-3-methyl-6-methoxy-1,4-benzoquinone. 2-Polyprenyl-6-methoxy-1,4-benzoquinone + S-Adenosyl-L-methionine <=> 2-Polyprenyl-3-methyl-6-methoxy-1,4-benzoquinone + S-Adenosyl-L-homocysteine (R08774). Catalysed by demethylmenaquinone methyltransferase / 2-methoxy-6-polyprenyl-1,4-benzoquinol methylase: ubiE.
  2-Polyprenyl-3-methyl-6-methoxy-1,4-benzoquinone <=> 2-Polyprenyl-3-methyl-5-hydroxy-6-methoxy-1,4-benzoquinone. 2-Polyprenyl-3-methyl-6-methoxy-1,4-benzoquinone + Reduced acceptor + Oxygen <=> 2-Polyprenyl-3-methyl-5-hydroxy-6-methoxy-1,4-benzoquinone + Acceptor + H2O (R08775, EC 1.14.13.-). Catalysed by 3-demethoxyubiquinol 3-hydroxylase: T1E_5228.
  D-Fructose 1,6-bisphosphate <=> Glycerone phosphate + D-Glyceraldehyde 3-phosphate (R01068, EC 4.1.2.13). Catalysed by fructose-bisphosphate aldolase, class II: fda (T1E_1150).
  D-Glyceraldehyde 3-phosphate <=> Glycerone phosphate (R01015, EC 5.3.1.1). Catalysed by triosephosphate isomerase (TIM): tpiA (T1E_0642).
  D-Glyceraldehyde 3-phosphate <=> 3-Phospho-D-glyceroyl phosphate. D-Glyceraldehyde 3-phosphate + Orthophosphate + NAD+ <=> 3-Phospho-D-glyceroyl phosphate + NADH + H+ (R01061, EC 1.2.1.12). Catalysed by glyceraldehyde 3-phosphate dehydrogenase (phosphorylating): gap-2 (T1E_1224), gapA (T1E_1986).
  D-Glyceraldehyde 3-phosphate + D-Fructose 6-phosphate <=> D-Erythrose 4-phosphate + D-Xylulose 5-phosphate. D-Fructose 6-phosphate + D-Glyceraldehyde 3-phosphate <=> D-Erythrose 4-phosphate + D-Xylulose 5-phosphate (R01067, EC 2.2.1.1). Catalysed by transketolase: T1E_1145.
  D-Glyceraldehyde 3-phosphate + Sedoheptulose 7-phosphate <=> D-Xylulose 5-phosphate + D-Ribose 5-phosphate. Sedoheptulose 7-phosphate + D-Glyceraldehyde 3-phosphate <=> D-Ribose 5-phosphate + D-Xylulose 5-phosphate (R01641, EC 2.2.1.1). Catalysed by transketolase: T1E_1145.
  D-Ribose 5-phosphate <=> 5-Phospho-alpha-D-ribose 1-diphosphate. ATP + D-Ribose 5-phosphate <=> AMP + 5-Phospho-alpha-D-ribose 1-diphosphate (R01049, EC 2.7.6.1). Catalysed by ribose-phosphate pyrophosphokinase: prs2 (T1E_2744), prsA (T1E_5698).
  D-Ribose 5-phosphate <=> D-Ribulose 5-phosphate (R01056, EC 5.3.1.6). Catalysed by ribose 5-phosphate isomerase A: rpiA (T1E_4478).
  D-Glyceraldehyde 3-phosphate + Sedoheptulose 7-phosphate <=> D-Erythrose 4-phosphate + D-Fructose 6-phosphate. Sedoheptulose 7-phosphate + D-Glyceraldehyde 3-phosphate <=> D-Erythrose 4-phosphate + D-Fructose 6-phosphate (R08575, EC 2.2.1.2). Catalysed by transaldolase: tal (T1E_1243).
  D-Fructose 6-phosphate <=> D-Fructose 1,6-bisphosphate. D-Fructose 1,6-bisphosphate + H2O <=> D-Fructose 6-phosphate + Orthophosphate (R00762, EC 3.1.3.11). Catalysed by fructose-1,6-bisphosphatase I: T1E_4728.
  2-Oxoadipate <=> Glutaryl-CoA. 2-Oxoadipate + CoA + NAD+ <=> Glutaryl-CoA + CO2 + NADH + H+ (R01933, EC 1.2.1.-). Catalysed by dihydrolipoyl dehydrogenase: lpdG, lpd3, lpdV; 2-oxoglutarate dehydrogenase E2 component (dihydrolipoamide succinyltransferase): sucB.
  Glutaryl-CoA <=> Crotonoyl-CoA. Glutaryl-CoA + Electron-transferring flavoprotein <=> Crotonoyl-CoA + Reduced electron-transferring flavoprotein + CO2 (R02488, EC 1.3.8.6). Catalysed by glutaryl-CoA dehydrogenase: gcdH (T1E_0579).
  Indole <=> L-Tryptophan. L-Serine + Indole <=> L-Tryptophan + H2O (R00674, EC 4.2.1.20). Catalysed by tryptophan synthase alpha chain: trpA; tryptophan synthase beta chain: T1E_0908.
  Shikimate <=> 3-Dehydroshikimate. Shikimate + PQQ <=> 3-Dehydroshikimate + PQQH2 (R02415, EC 1.1.5.8). Catalysed by quinate dehydrogenase (quinone): qumA (T1E_2295).
  Urea <=> Urea-1-carboxylate. ATP + Urea + HCO3- <=> ADP + Orthophosphate + Urea-1-carboxylate (R00774, EC 6.3.4.6). Catalysed by urea/guanidine carboxylase: T1E_3808.
  L-Arginine <=> L-Citrulline. L-Arginine + H2O <=> L-Citrulline + Ammonia (R00552, EC 3.5.3.6). Catalysed by arginine deiminase: T1E_1978.
  L-Arginine <=> Agmatine. L-Arginine <=> Agmatine + CO2 (R00566, EC 4.1.1.19). Catalysed by arginine decarboxylase: adiA (T1E_4126); arginine decarboxylase: speA (T1E_3735).
  Agmatine <=> Putrescine. Agmatine + H2O <=> Putrescine + Urea (R01157, EC 3.5.3.11). Catalysed by agmatinase: speB (T1E_4733).
  Agmatine <=> N-Carbamoylputrescine. Agmatine + H2O <=> N-Carbamoylputrescine + Ammonia (R01416, EC 3.5.3.12). Catalysed by agmatine deiminase: T1E_2503.
  Prephenate <=> 3-(4-Hydroxyphenyl)pyruvate. Prephenate + NAD+ <=> 3-(4-Hydroxyphenyl)pyruvate + CO2 + NADH + H+ (R01728, EC 1.3.1.12). Catalysed by cyclohexadieny/prephenate dehydrogenase / 3-phosphoshikimate 1-carboxyvinyltransferase: T1E_3019.
  Isocitrate <=> Oxalosuccinate. Isocitrate + NADP+ <=> Oxalosuccinate + NADPH + H+ (R01899, EC 1.1.1.42). Catalysed by isocitrate dehydrogenase: icd (T1E_0537), T1E_0538.
  Oxalosuccinate <=> 2-Oxoglutarate. Oxalosuccinate <=> 2-Oxoglutarate + CO2 (R00268, EC 1.1.1.42). Catalysed by isocitrate dehydrogenase: icd, T1E_0538.
  (S)-Malate <=> Oxaloacetate. (S)-Malate + Quinone <=> Oxaloacetate + Hydroquinone (R00361, EC 1.1.5.4). Catalysed by malate dehydrogenase (quinone): mqo-1 (T1E_0964), mqo-3 (T1E_3812), mqo-2 (T1E_4659).
  (S)-Malate <=> Fumarate. (S)-Malate <=> Fumarate + H2O (R01082, EC 4.2.1.2). Catalysed by fumarate hydratase, class I: fumA (T1E_1907); fumarate hydratase, class II: fumC-2 (T1E_3003), fumC (T1E_5072).
  D-Glucose 1-phosphate <=> alpha-D-Glucose 6-phosphate (R00959, EC 5.4.2.2). Catalysed by phosphoglucomutase: celB (T1E_2283); phosphomannomutase / phosphoglucomutase: T1E_3027, T1E_4704.
  alpha-D-Glucose 6-phosphate <=> beta-D-Glucose 6-phosphate (R02739, EC 5.1.3.15, 5.3.1.9). Catalysed by glucose-6-phosphate 1-epimerase: T1E_3982; glucose-6-phosphate isomerase: pgi (T1E_0627), T1E_3067.
  beta-D-Glucose 6-phosphate <=> D-Glucono-1,5-lactone 6-phosphate. beta-D-Glucose 6-phosphate + NADP+ <=> D-Glucono-1,5-lactone 6-phosphate + NADPH + H+ (R02736, EC 1.1.1.363, 1.1.1.49). Catalysed by glucose-6-phosphate 1-dehydrogenase: zwf (T1E_1999), T1E_3298, T1E_3962.
  D-Glucono-1,5-lactone 6-phosphate <=> 6-Phospho-D-gluconate. D-Glucono-1,5-lactone 6-phosphate + H2O <=> 6-Phospho-D-gluconate (R02035, EC 3.1.1.31). Catalysed by 6-phosphogluconolactonase: pgl (T1E_2000); 6-phosphogluconolactonase: T1E_3571.
  6-Phospho-D-gluconate <=> D-Ribulose 5-phosphate. 6-Phospho-D-gluconate + NADP+ <=> D-Ribulose 5-phosphate + CO2 + NADPH + H+ (R01528, EC 1.1.1.44). Catalysed by 6-phosphogluconate dehydrogenase: yqeC (T1E_3299).
  6-Phospho-D-gluconate <=> D-Ribulose 5-phosphate. 6-Phospho-D-gluconate + NAD+ <=> D-Ribulose 5-phosphate + CO2 + NADH + H+ (R10221, EC 1.1.1.343). Catalysed by 6-phosphogluconate dehydrogenase: yqeC.
  beta-D-Glucose 6-phosphate <=> D-Glucono-1,5-lactone 6-phosphate. beta-D-Glucose 6-phosphate + NAD+ <=> D-Glucono-1,5-lactone 6-phosphate + NADH + H+ (R10907, EC 1.1.1.363). Catalysed by glucose-6-phosphate 1-dehydrogenase: zwf, T1E_3298, T1E_3962.
  alpha-D-Glucose 6-phosphate <=> beta-D-Fructose 6-phosphate (R02740, EC 5.3.1.9). Catalysed by glucose-6-phosphate isomerase: pgi, T1E_3067.
  alpha-D-Glucose 6-phosphate <=> D-Fructose 6-phosphate (R13199, EC 5.3.1.9). Catalysed by glucose-6-phosphate isomerase: pgi, T1E_3067.
  D-Glucose 1-phosphate <=> D-Glucose 6-phosphate (R08639, EC 5.4.2.2). Catalysed by phosphoglucomutase: celB; phosphomannomutase / phosphoglucomutase: T1E_3027, T1E_4704.
  D-Glucose 6-phosphate <=> D-Glucose. ATP + D-Glucose <=> ADP + D-Glucose 6-phosphate (R00299, EC 2.7.1.2). Catalysed by glucokinase: glk (T1E_1988).
  D-Glucose <=> D-Glucono-1,5-lactone. D-Glucose + Quinone <=> D-Glucono-1,5-lactone + Hydroquinone (R00305, EC 1.1.5.9). Catalysed by glucose dehydrogenase: T1E_3660.
  D-Gluconic acid <=> 6-Phospho-D-gluconate. ATP + D-Gluconic acid <=> ADP + 6-Phospho-D-gluconate (R01737, EC 2.7.1.12). Catalysed by gluconokinase: idnK (T1E_5207).
  D-Glucose <=> D-Glucono-1,5-lactone. D-Glucose + Ubiquinone <=> D-Glucono-1,5-lactone + Ubiquinol (R06620, EC 1.1.5.2). Catalysed by quinoprotein glucose dehydrogenase: T1E_2822.
  D-Glucose 6-phosphate <=> D-Fructose 6-phosphate (R00771, EC 5.3.1.9). Catalysed by glucose-6-phosphate isomerase: pgi, T1E_3067.
  1D-myo-Inositol 3-phosphate <=> myo-Inositol. 1D-myo-Inositol 3-phosphate + H2O <=> myo-Inositol + Orthophosphate (R01187, EC 3.1.3.25). Catalysed by myo-inositol-1(or 4)-monophosphatase: T1E_4162.
  Starch <=> D-Glucose 1-phosphate. Starch + Orthophosphate <=> Amylose + D-Glucose 1-phosphate (R02111, EC 2.4.1.1). Catalysed by glycogen phosphorylase: glgP (T1E_4729); 4-alpha-glucanotransferase: malQ (T1E_3309).
  Starch <=> Maltose + Dextrin. Starch <=> Dextrin + Maltose (R02112, EC 3.2.1.1). Catalysed by maltose alpha-D-glucosyltransferase / alpha-amylase: treS (T1E_3317).
  Maltodextrin <=> Maltose. Maltodextrin + H2O <=> Maltose (R11262, EC 3.2.1.1). Catalysed by maltose alpha-D-glucosyltransferase / alpha-amylase: treS.
  L-Homoserine <=> O-Succinyl-L-homoserine. Succinyl-CoA + L-Homoserine <=> CoA + O-Succinyl-L-homoserine (R01777, EC 2.3.1.46). Catalysed by homoserine O-acetyltransferase/O-succinyltransferase: metX (T1E_0169).
  O-Succinyl-L-homoserine <=> Succinate + L-Cystathionine. O-Succinyl-L-homoserine + L-Cysteine <=> L-Cystathionine + Succinate (R03260, EC 2.5.1.48). Catalysed by cystathionine gamma-synthase: mTO1 (T1E_0776).
  Succinate <=> Succinyl-CoA. ATP + Succinate + CoA <=> ADP + Orthophosphate + Succinyl-CoA (R00405, EC 6.2.1.5). Catalysed by succinyl-CoA synthetase alpha subunit: sucD (T1E_0425); succinyl-CoA synthetase beta subunit: sucC (T1E_0426).
  Succinate <=> Fumarate. Quinone + Succinate <=> Hydroquinone + Fumarate (R02164, EC 1.3.5.1). Catalysed by succinate dehydrogenase flavoprotein subunit: sdhA (T1E_0431); succinate dehydrogenase iron-sulfur subunit: sdhB (T1E_0430); succinate dehydrogenase cytochrome b subunit: sdhC (T1E_0433); succinate dehydrogenase membrane anchor subunit: sdhD (T1E_0432).
  Succinate <=> Succinyl-CoA. Succinyl-CoA + Acetate <=> Acetyl-CoA + Succinate (R10343, EC 2.8.3.18). Catalysed by succinyl-CoA:acetate CoA-transferase: cat1 (T1E_0574).
  L-Threonine <=> Glycine. L-Threonine <=> Glycine + Acetaldehyde (R00751, EC 4.1.2.48). Catalysed by threonine aldolase: T1E_3551.
  L-Threonine <=> 2-Oxobutanoate. L-Threonine <=> 2-Oxobutanoate + Ammonia (R00996, EC 4.3.1.19). Catalysed by threonine dehydratase: ilvA, T1E_1031, T1E_4479; L-serine/L-threonine ammonia-lyase: sds.
  Links Echinenone and 3'-Hydroxyechinenone. Echinenone + 2 Reduced ferredoxin + H+ + Oxygen <=> 3'-Hydroxyechinenone + 2 Oxidized ferredoxin + H2O (R07561, EC 1.14.15.24). Catalysed by beta-carotene 3-hydroxylase: crtZ.
  Links 3'-Hydroxyechinenone and Adonixanthin. 3'-Hydroxyechinenone + 2 Reduced ferredoxin + H+ + Oxygen <=> Adonixanthin + 2 Oxidized ferredoxin + H2O (R07569, EC 1.14.15.24). Catalysed by beta-carotene 3-hydroxylase: crtZ.
  Echinenone <=> 3-Hydroxyechinenone. Echinenone + 2 Reduced ferredoxin + H+ + Oxygen <=> 3-Hydroxyechinenone + 2 Oxidized ferredoxin + H2O (R07562, EC 1.14.15.24). Catalysed by beta-carotene 3-hydroxylase: crtZ.
  3-Hydroxyechinenone <=> Adonixanthin. 3-Hydroxyechinenone + 2 Reduced ferredoxin + H+ + Oxygen <=> Adonixanthin + 2 Oxidized ferredoxin + H2O (R07570, EC 1.14.15.24). Catalysed by beta-carotene 3-hydroxylase: crtZ.
  Penicillin <=> 6-Aminopenicillanate. Penicillin + H2O <=> Carboxylate + 6-Aminopenicillanate (R02170, EC 3.5.1.11). Catalysed by penicillin G amidase: quiP (T1E_4464).
  Fe-coproporphyrin III <=> Coproporphyrin III. Fe-coproporphyrin III + 2 H+ <=> Coproporphyrin III + Fe2+ (R11329, EC 4.99.1.9). Catalysed by protoporphyrin/coproporphyrin ferrochelatase: hemH.
  Aminofructose 6-phosphate <=> Iminoerythrose 4-phosphate. Aminofructose 6-phosphate + D-Ribose 5-phosphate <=> Iminoerythrose 4-phosphate + Sedoheptulose 7-phosphate (R06590, EC 2.2.1.1). Catalysed by transketolase: T1E_1145.
  AMP <=> ADP. ATP + AMP <=> 2 ADP (R00127, EC 2.7.4.3). Catalysed by adenylate kinase: adk (T1E_2925).
  IMP <=> 1-(5'-Phosphoribosyl)-5-formamido-4-imidazolecarboxamide. IMP + H2O <=> 1-(5'-Phosphoribosyl)-5-formamido-4-imidazolecarboxamide (R01127, EC 3.5.4.10). Catalysed by phosphoribosylaminoimidazolecarboxamide formyltransferase / IMP cyclohydrolase: purH (T1E_3700).
  IMP <=> Xanthosine 5'-phosphate. IMP + NAD+ + H2O <=> Xanthosine 5'-phosphate + NADH + H+ (R01130, EC 1.1.1.205). Catalysed by IMP dehydrogenase: T1E_2008.
  Xanthosine 5'-phosphate <=> Xanthine. Xanthosine 5'-phosphate + Diphosphate <=> Xanthine + 5-Phospho-alpha-D-ribose 1-diphosphate (R02142, EC 2.4.2.22, 2.4.2.8). Catalysed by hypoxanthine phosphoribosyltransferase: T1E_0968; xanthine phosphoribosyltransferase: xpt (T1E_2775).
  Xanthosine 5'-phosphate <=> Xanthosine. Xanthosine 5'-phosphate + H2O <=> Xanthosine + Orthophosphate (R02719, EC 3.1.3.5). Catalysed by 5'-nucleotidase: yhcR (T1E_0271), nt5c1a (T1E_3384); 5'/3'-nucleotidase: surE (T1E_4971).
  Xanthosine <=> Xanthine. Xanthosine + Orthophosphate <=> Xanthine + alpha-D-Ribose 1-phosphate (R02297, EC 2.4.2.1). Catalysed by purine/pyrimidine-nucleoside phosphorylase: T1E_0715.
  L-Asparagine <=> L-Aspartate. L-Asparagine + H2O <=> L-Aspartate + Ammonia (R00485, EC 3.5.1.1, 3.5.1.38). Catalysed by L-asparaginase: ansB (T1E_2994), T1E_3495; glutamin-(asparagin-)ase: ansA.
  Sulfate <=> Adenylyl sulfate. ATP + Sulfate <=> Diphosphate + Adenylyl sulfate (R00529, EC 2.7.7.4). Catalysed by bifunctional enzyme CysN/CysC: cysN (T1E_0566); sulfate adenylyltransferase subunit 2: cysD (T1E_0565).
  L-Asparagine <=> L-Aspartate. ATP + L-Aspartate + L-Glutamine + H2O <=> AMP + Diphosphate + L-Asparagine + L-Glutamate (R00578, EC 6.3.5.4). Catalysed by asparagine synthase (glutamine-hydrolysing): asnB (T1E_1688).
  N-Acetylornithine <=> L-Ornithine. N-Acetylornithine + H2O <=> Acetate + L-Ornithine (R00669, EC 3.5.1.16). Catalysed by acetylornithine deacetylase: T1E_2293, T1E_4441.
  Ethanol <=> Acetaldehyde. Ethanol + NADP+ <=> Acetaldehyde + NADPH + H+ (R00746, EC 1.1.1.2). Catalysed by alcohol dehydrogenase (NADP+): yahK (T1E_5253).
  Ethanol <=> Acetaldehyde. Ethanol + NAD+ <=> Acetaldehyde + NADH + H+ (R00754, EC 1.1.1.1). Catalysed by S-(hydroxymethyl)glutathione dehydrogenase / alcohol dehydrogenase: T1E_4967, adhC (T1E_5518); alcohol dehydrogenase, propanol-preferring: adhP (T1E_1466).
  5-Phosphoribosylamine <=> 5-Phospho-alpha-D-ribose 1-diphosphate. 5-Phosphoribosylamine + Diphosphate + L-Glutamate <=> L-Glutamine + 5-Phospho-alpha-D-ribose 1-diphosphate + H2O (R01072, EC 2.4.2.14). Catalysed by amidophosphoribosyltransferase: purF (T1E_0496).
  L-Leucine <=> 4-Methyl-2-oxopentanoate. L-Leucine + H2O + NAD+ <=> 4-Methyl-2-oxopentanoate + Ammonia + NADH + H+ (R01088, EC 1.4.1.9). Catalysed by leucine dehydrogenase: leudh.
  L-Leucine <=> 4-Methyl-2-oxopentanoate. L-Leucine + 2-Oxoglutarate <=> 4-Methyl-2-oxopentanoate + L-Glutamate (R01090, EC 2.6.1.42). Catalysed by branched-chain amino acid aminotransferase: ilvE.
  Butanoyl-CoA <=> Crotonoyl-CoA. Butanoyl-CoA + NAD+ <=> Crotonoyl-CoA + NADH + H+ (R01171, EC 1.3.1.44). Catalysed by enoyl-[acyl-carrier protein] reductase / trans-2-enoyl-CoA reductase (NAD+): T1E_1542.
  Butanoyl-CoA <=> Crotonoyl-CoA. Butanoyl-CoA + FAD <=> FADH2 + Crotonoyl-CoA (R01175, EC 1.3.8.1, 1.3.8.7). Catalysed by butyryl-CoA dehydrogenase: mmgC (T1E_0547); acyl-CoA dehydrogenase: acdA (T1E_1728), T1E_5242.
  alpha-D-Glucose <=> beta-D-Glucose (R01602, EC 5.1.3.3). Catalysed by aldose 1-epimerase: yphB (T1E_2989).
  beta-D-Glucose <=> beta-D-Glucose 6-phosphate. ATP + beta-D-Glucose <=> ADP + beta-D-Glucose 6-phosphate (R01600, EC 2.7.1.2). Catalysed by glucokinase: glk.
  Apo-[acyl-carrier protein] <=> Acyl-carrier protein. CoA + Apo-[acyl-carrier protein] <=> Adenosine 3',5'-bisphosphate + Acyl-carrier protein (R01625, EC 2.7.8.7). Catalysed by enterobactin synthetase component D / holo-[acyl-carrier protein] synthase: T1E_4030.
  alpha-D-Glucose <=> alpha-D-Glucose 6-phosphate. ATP + alpha-D-Glucose <=> ADP + alpha-D-Glucose 6-phosphate (R01786, EC 2.7.1.2). Catalysed by glucokinase: glk.
  (S)-3-Hydroxybutanoyl-CoA <=> Acetoacetyl-CoA. (S)-3-Hydroxybutanoyl-CoA + NAD+ <=> Acetoacetyl-CoA + NADH + H+ (R01975, EC 1.1.1.35). Catalysed by 3-hydroxyacyl-CoA dehydrogenase / enoyl-CoA hydratase / 3-hydroxybutyryl-CoA epimerase / enoyl-CoA isomerase: fadB (T1E_0604).
  N-Acetylornithine <=> N-Acetyl-L-glutamate 5-semialdehyde. N-Acetylornithine + 2-Oxoglutarate <=> N-Acetyl-L-glutamate 5-semialdehyde + L-Glutamate (R02283, EC 2.6.1.11). Catalysed by acetylornithine/N-succinyldiaminopimelate aminotransferase: argD (T1E_2180).
  Prunasin <=> Mandelonitrile. Prunasin + H2O <=> Mandelonitrile + D-Glucose (R02558, EC 3.2.1.21). Catalysed by beta-glucosidase: bglX.
  (R,R)-Butane-2,3-diol <=> (R)-Acetoin. (R,R)-Butane-2,3-diol + NAD+ <=> (R)-Acetoin + NADH + H+ (R02946, EC 1.1.1.4). Catalysed by (R,R)-butanediol dehydrogenase / meso-butanediol dehydrogenase / diacetyl reductase: bdhA (T1E_1534); meso-butanediol dehydrogenase / (S,S)-butanediol dehydrogenase / diacetyl reductase: T1E_5540, budC.
  Prunasin <=> Amygdalin. Prunasin + D-Glucose <=> Amygdalin + H2O (R02985, EC 3.2.1.21). Catalysed by beta-glucosidase: bglX.
  (S)-3-Hydroxybutanoyl-CoA <=> Crotonoyl-CoA. (S)-3-Hydroxybutanoyl-CoA <=> Crotonoyl-CoA + H2O (R03026, EC 4.2.1.17). Catalysed by enoyl-CoA hydratase: T1E_0546, T1E_5451, T1E_5533, T1E_5589; 3-hydroxyacyl-CoA dehydrogenase / enoyl-CoA hydratase / 3-hydroxybutyryl-CoA epimerase / enoyl-CoA isomerase: fadB.
  (S)-2-Methylbutanoyl-CoA <=> 2-Methylbut-2-enoyl-CoA. (S)-2-Methylbutanoyl-CoA + Acceptor <=> 2-Methylbut-2-enoyl-CoA + Reduced acceptor (R03172, EC 1.3.8.1, 1.3.8.7). Catalysed by butyryl-CoA dehydrogenase: mmgC; acyl-CoA dehydrogenase: acdA, T1E_5242.
  Links (S)-2-Methylbutanoyl-CoA and CoA. (S)-2-Methylbutanoyl-CoA + Enzyme N6-(dihydrolipoyl)lysine <=> CoA + [Dihydrolipoyllysine-residue (2-methylpropanoyl)transferase] S-(2-methylbutanoyl)dihydrolipoyllysine (R03174, EC 2.3.1.168). Catalysed by 2-oxoisovalerate dehydrogenase E2 component (dihydrolipoyl transacylase): bkdB (T1E_5101).
  (S,S)-Butane-2,3-diol <=> (S)-Acetoin. (S,S)-Butane-2,3-diol + NAD+ <=> (S)-Acetoin + NADH + H+ (R03707, EC 1.1.1.76). Catalysed by meso-butanediol dehydrogenase / (S,S)-butanediol dehydrogenase / diacetyl reductase: T1E_5540, budC.
  5-Phosphoribosylamine <=> 5'-Phosphoribosylglycinamide. ATP + 5-Phosphoribosylamine + Glycine <=> ADP + Orthophosphate + 5'-Phosphoribosylglycinamide (R04144, EC 6.3.4.13). Catalysed by phosphoribosylamine---glycine ligase: purD (T1E_3702).
  5'-Phosphoribosylglycinamide <=> 5'-Phosphoribosyl-N-formylglycinamide. 10-Formyltetrahydrofolate + 5'-Phosphoribosylglycinamide <=> Tetrahydrofolate + 5'-Phosphoribosyl-N-formylglycinamide (R04325, EC 2.1.2.2). Catalysed by phosphoribosylglycinamide formyltransferase 1: purN (T1E_3657).
  5'-Phosphoribosyl-N-formylglycinamide <=> 2-(Formamido)-N1-(5'-phosphoribosyl)acetamidine. ATP + 5'-Phosphoribosyl-N-formylglycinamide + L-Glutamine + H2O <=> ADP + Orthophosphate + 2-(Formamido)-N1-(5'-phosphoribosyl)acetamidine + L-Glutamate (R04463, EC 6.3.5.3). Catalysed by phosphoribosylformylglycinamidine synthase: purL (T1E_1946).
  2-(Formamido)-N1-(5'-phosphoribosyl)acetamidine <=> Aminoimidazole ribotide. ATP + 2-(Formamido)-N1-(5'-phosphoribosyl)acetamidine <=> ADP + Orthophosphate + Aminoimidazole ribotide (R04208, EC 6.3.3.1). Catalysed by phosphoribosylformylglycinamidine cyclo-ligase: purM (T1E_3656).
  Aminoimidazole ribotide <=> 5-Carboxyamino-1-(5-phospho-D-ribosyl)imidazole. ATP + Aminoimidazole ribotide + HCO3- <=> ADP + Orthophosphate + 5-Carboxyamino-1-(5-phospho-D-ribosyl)imidazole (R07404, EC 6.3.4.18). Catalysed by 5-(carboxyamino)imidazole ribonucleotide synthase: purK (T1E_3979).
  5-Carboxyamino-1-(5-phospho-D-ribosyl)imidazole <=> 1-(5-Phospho-D-ribosyl)-5-amino-4-imidazolecarboxylate (R07405, EC 5.4.99.18). Catalysed by 5-(carboxyamino)imidazole ribonucleotide mutase: purE (T1E_3978).
  1-(5-Phospho-D-ribosyl)-5-amino-4-imidazolecarboxylate <=> 1-(5'-Phosphoribosyl)-5-amino-4-(N-succinocarboxamide)-imidazole. ATP + 1-(5-Phospho-D-ribosyl)-5-amino-4-imidazolecarboxylate + L-Aspartate <=> ADP + Orthophosphate + 1-(5'-Phosphoribosyl)-5-amino-4-(N-succinocarboxamide)-imidazole (R04591, EC 6.3.2.6). Catalysed by phosphoribosylaminoimidazole-succinocarboxamide synthase: purC (T1E_5036).
  1-(5'-Phosphoribosyl)-5-amino-4-(N-succinocarboxamide)-imidazole <=> 1-(5'-Phosphoribosyl)-5-amino-4-imidazolecarboxamide. 1-(5'-Phosphoribosyl)-5-amino-4-(N-succinocarboxamide)-imidazole <=> Fumarate + 1-(5'-Phosphoribosyl)-5-amino-4-imidazolecarboxamide (R04559, EC 4.3.2.2). Catalysed by adenylosuccinate lyase: purB (T1E_0542).
  1-(5'-Phosphoribosyl)-5-amino-4-imidazolecarboxamide <=> 1-(5'-Phosphoribosyl)-5-formamido-4-imidazolecarboxamide. 10-Formyltetrahydrofolate + 1-(5'-Phosphoribosyl)-5-amino-4-imidazolecarboxamide <=> Tetrahydrofolate + 1-(5'-Phosphoribosyl)-5-formamido-4-imidazolecarboxamide (R04560, EC 2.1.2.3). Catalysed by phosphoribosylaminoimidazolecarboxamide formyltransferase / IMP cyclohydrolase: purH.
  5'-Phosphoribosylglycinamide <=> 5'-Phosphoribosyl-N-formylglycinamide. Formate + ATP + 5'-Phosphoribosylglycinamide <=> ADP + Orthophosphate + 5'-Phosphoribosyl-N-formylglycinamide (R06974, EC 6.3.1.21). Catalysed by phosphoribosylglycinamide formyltransferase 2: purT (T1E_2835).
  (2S,3S)-3-Hydroxy-2-methylbutanoyl-CoA <=> 2-Methylacetoacetyl-CoA. (2S,3S)-3-Hydroxy-2-methylbutanoyl-CoA + NAD+ <=> 2-Methylacetoacetyl-CoA + NADH + H+ (R04203, EC 1.1.1.35). Catalysed by 3-hydroxyacyl-CoA dehydrogenase / enoyl-CoA hydratase / 3-hydroxybutyryl-CoA epimerase / enoyl-CoA isomerase: fadB.
  (2S,3S)-3-Hydroxy-2-methylbutanoyl-CoA <=> 2-Methylbut-2-enoyl-CoA. (2S,3S)-3-Hydroxy-2-methylbutanoyl-CoA <=> 2-Methylbut-2-enoyl-CoA + H2O (R04204, EC 4.2.1.17). Catalysed by enoyl-CoA hydratase: T1E_0546, T1E_5451, T1E_5533, T1E_5589; 3-hydroxyacyl-CoA dehydrogenase / enoyl-CoA hydratase / 3-hydroxybutyryl-CoA epimerase / enoyl-CoA isomerase: fadB.
  2-Octaprenyl-6-methoxy-1,4-benzoquinone <=> 2-Octaprenyl-3-methyl-6-methoxy-1,4-benzoquinone. 2-Octaprenyl-6-methoxy-1,4-benzoquinone + S-Adenosyl-L-methionine <=> 2-Octaprenyl-3-methyl-6-methoxy-1,4-benzoquinone + S-Adenosyl-L-homocysteine (R04990). Catalysed by demethylmenaquinone methyltransferase / 2-methoxy-6-polyprenyl-1,4-benzoquinol methylase: ubiE.
  Ethanol <=> Acetaldehyde. Ethanol + 2 Ferricytochrome c <=> 2 Ferrocytochrome c + Acetaldehyde + 2 H+ (R05198, EC 1.1.2.8). Catalysed by alcohol dehydrogenase (cytochrome c): exaA (T1E_2678), T1E_2683.
  2-Octaprenyl-3-methyl-5-hydroxy-6-methoxy-1,4-benzoquinone <=> Ubiquinone-8. 2-Octaprenyl-3-methyl-5-hydroxy-6-methoxy-1,4-benzoquinone + S-Adenosyl-L-methionine <=> Ubiquinone-8 + S-Adenosyl-L-homocysteine (R05614, EC 2.1.1.64). Catalysed by 2-polyprenyl-6-hydroxyphenyl methylase / 3-demethylubiquinone-9 3-methyltransferase: ubiG.
  Ethanol <=> Acetaldehyde. Ethanol + Ubiquinone <=> Acetaldehyde + Ubiquinol (R09479, EC 1.1.5.5). Catalysed by alcohol dehydrogenase (quinone), cytochrome c subunit: T1E_1804, T1E_5153.
  meso-2,3-Butanediol <=> (S)-Acetoin. meso-2,3-Butanediol + NAD+ <=> (S)-Acetoin + NADH + H+ (R10504, EC 1.1.1.-). Catalysed by (R,R)-butanediol dehydrogenase / meso-butanediol dehydrogenase / diacetyl reductase: bdhA.
  meso-2,3-Butanediol <=> (R)-Acetoin. meso-2,3-Butanediol + NAD+ <=> (R)-Acetoin + NADH + H+ (R10505, EC 1.1.1.-). Catalysed by meso-butanediol dehydrogenase / (S,S)-butanediol dehydrogenase / diacetyl reductase: T1E_5540, budC.
  UDP-glucose <=> D-Glucose 1-phosphate. UTP + D-Glucose 1-phosphate <=> Diphosphate + UDP-glucose (R00289, EC 2.7.7.9). Catalysed by UTP--glucose-1-phosphate uridylyltransferase: galU (T1E_1483).
  (S)-3-Methyl-2-oxopentanoic acid + Enzyme N6-(lipoyl)lysine <=> [Dihydrolipoyllysine-residue (2-methylpropanoyl)transferase] S-(2-methylbutanoyl)dihydrolipoyllysine + CO2 (R04225, EC 1.2.4.4). Catalysed by 2-oxoisovalerate dehydrogenase E1 component subunit alpha: bkdA1 (T1E_5099); 2-oxoisovalerate dehydrogenase E1 component subunit beta: bkdA2 (T1E_5100).
  Enzyme N6-(dihydrolipoyl)lysine + NAD+ <=> Enzyme N6-(lipoyl)lysine + NADH + H+ (R07618, EC 1.8.1.4). Catalysed by dihydrolipoyl dehydrogenase: lpdG, lpd3, lpdV.

## Other genes on the map
  glpE (T1E_2155): Thiosulfate sulfurtransferase glpE [K02439; EC 2.8.1.1]
  T1E_1291: Fatty acid/phospholipid synthesis protein plsX [K03621; EC 2.3.1.274]
  pvdA (T1E_0616): lysine/ornithine N-monooxygenase-like protein [K10531; EC 1.14.13.195, 1.14.13.196]

This pathway is Biosynthesis of secondary metabolites - Pseudomonas putida DOT-T1E.
KEGG pathway ppx01110

## Modules complete in this genome
  Valine/isoleucine biosynthesis, pyruvate => valine / 2-oxobutanoate => isoleucine (M00019)
  Cysteine biosynthesis, serine => cysteine (M00021)
  Shikimate pathway, phosphoenolpyruvate + erythrose-4P => chorismate (M00022)
  Tryptophan biosynthesis, chorismate => tryptophan (M00023)
  Phenylalanine biosynthesis, chorismate => phenylpyruvate => phenylalanine (M00024)
  Riboflavin biosynthesis, plants and bacteria, GTP => riboflavin/FMN/FAD (M00125)
  Histidine biosynthesis, PRPP => histidine (M00026)
  Tyrosine biosynthesis, chorismate => arogenate => tyrosine (M00040)
  Glyoxylate cycle (M00012)
  Ubiquinone biosynthesis, prokaryotes, chorismate (+ polyprenyl-PP) => ubiquinol (M00117)
  Threonine biosynthesis, aspartate => homoserine => threonine (M00018)
  Heme biosynthesis, plants and bacteria, glutamate => heme (M00121)
  Leucine biosynthesis, 2-oxoisovalerate => 2-oxoisocaproate (M00432)
  Siroheme biosynthesis, glutamyl-tRNA => siroheme (M00846)
  dTDP-L-Rha biosynthesis, Glc-1P => dTDP-L-Rha (M00793)

## Related pathways
  Glycolysis / Gluconeogenesis; Citrate cycle (TCA cycle); Pentose phosphate pathway; Ascorbate and aldarate metabolism; Ubiquinone and other terpenoid-quinone biosynthesis; Arginine biosynthesis; Purine metabolism; Alanine, aspartate and glutamate metabolism; Glycine, serine and threonine metabolism; Monobactam biosynthesis; Cysteine and methionine metabolism; Valine, leucine and isoleucine degradation; Valine, leucine and isoleucine biosynthesis; Lysine biosynthesis; Carbapenem biosynthesis; Histidine metabolism; Tryptophan metabolism; Phenylalanine, tyrosine and tryptophan biosynthesis; Novobiocin biosynthesis; Phosphonate and phosphinate metabolism; Cyanoamino acid metabolism; Starch and sucrose metabolism; Streptomycin biosynthesis; Polyketide sugar unit biosynthesis; Acarbose and validamycin biosynthesis; Glycerophospholipid metabolism; alpha-Linolenic acid metabolism; Glyoxylate and dicarboxylate metabolism; Butanoate metabolism; Riboflavin metabolism; Pantothenate and CoA biosynthesis; Porphyrin metabolism; Terpenoid backbone biosynthesis; Carotenoid biosynthesis; Biosynthesis of various plant secondary metabolites; Biosynthesis of siderophore group nonribosomal peptides
